ArabidopsisCoreModel (emilpaulitz/PCM): Ubiquinone and other terpenoid-quinone biosynthesis,Phylloquinone biosynthesis,MetaCyc:2-carboxy-1,4-naphthoquinol biosynthesis,MetaCyc:1,4-dihydroxy-2-naphthoate biosynthesis II (plants)
Organism: an organism or community that the file does not name
4 reactions and 1 gene.

1. 2-succinyl-5-enolpyruvyl-6-hydroxy-3-cyclohexene-1-carboxylate synthase (R08165), EC 2.2.1.9
   2 H+ + 2-Oxoglutarate + Isochorismate => CO2 + 2-Succinyl-5-enolpyruvyl-6-hydroxy-3-cyclohexene-1-carboxylate  (chloroplast)
   Genes: At1g68890/At1g68900
   KEGG R08165
   Note: Imported from aragem model, gpr from Uniprot

2. 2-succinyl-6-hydroxy-2,4-cyclohexadiene-1-carboxylate synthase (R08166), EC 4.2.99.20
   2-Succinyl-5-enolpyruvyl-6-hydroxy-3-cyclohexene-1-carboxylate => H+ + Pyruvate + (1R,6R)-6-Hydroxy-2-succinylcyclohexa-2,4-diene-1-carboxylate  (chloroplast)
   Genes: At1g68890/At1g68900
   KEGG R08166
   Note: Imported from aragem model, gpr from Uniprot

3. (1R,6R)-6-hydroxy-2-succinylcyclohexa-2,4-diene-1-carboxylate hydrolyase (2-succinylbenzoate-forming) (R04031), EC 4.2.1.113
   (1R,6R)-6-Hydroxy-2-succinylcyclohexa-2,4-diene-1-carboxylate => H2O + 2-Succinylbenzoate  (chloroplast)
   Genes: At1g68890/At1g68900
   KEGG R04031
   Note: Imported from aragem model, gpr from Uniprot

4. 4-(2-carboxyphenyl)-4-oxobutanoyl-CoA dehydratase (cyclizing) (R07263), EC 4.1.3.36
   2-Succinylbenzoyl-CoA => H2O + 1,4-Dihydroxy-2-naphthoyl-CoA  (chloroplast)
   KEGG R07263
   Note: Evidence and GPR from Uniprot or BRENDA